One subsystem of Path2Models BMID000000141221, a genome-scale metabolic model of Pectobacterium carotovorum subsp. carotovorum (strain PC1): 42 reactions and 45 genes.
The model assigns no subsystems; reactions are grouped by the KEGG pathway of their KEGG reaction, so a group may be only a fragment of its pathway. Arrows are two-way because the pipeline did not curate directions.

1. GDP-L-fucose:NADP+ 4-oxidoreductase (3,5-epimerizing), EC 1.1.1.271
   H(+) + GDP-4-dehydro-6-deoxy-alpha-D-mannose(2-) + NADPH <=> GDP-beta-L-fucose(2-) + NADP(+)  (intracellular)
   Genes: PC1_1313
   KEGG R05692

2. UDP-N-acetylmuramate:NADP+ oxidoreductase, EC 1.1.1.158
   H(+) + UDP-N-acetyl-3-O-(1-carboxylatovinyl)-alpha-D-glucosamine + NADPH <=> NADP(+) + UDP-N-acetyl-alpha-D-muramate  (intracellular)
   Genes: PC1_0194
   KEGG R03192

3. UDP-N-acetylmuramate:NADP+ oxidoreductase, EC 1.1.1.158
   H(+) + NADH(2-) + UDP-N-acetyl-3-O-(1-carboxylatovinyl)-alpha-D-glucosamine <=> UDP-N-acetyl-alpha-D-muramate + NAD(+)  (intracellular)
   Genes: PC1_0194
   KEGG R03191

4. UDP-glucose:NAD+ 6-oxidoreductase, EC 1.1.1.22
   H2O + UDP-D-glucose(2-) + 2 NAD(+) <=> 3 H(+) + 2 NADH(2-) + UDP-alpha-D-glucuronate(3-)  (intracellular)
   Genes: PC1_2929
   KEGG R00286

5. UDP-N-acetyl-D-mannosamine:NAD+ 1-oxidoreductase, EC 1.1.1.336
   H2O + 2 NAD(+) + UDP-N-acetyl-alpha-D-mannosamine <=> 3 H(+) + 2 NADH(2-) + UDP-N-acetyl-alpha-D-mannosaminouronate  (intracellular)
   Genes: PC1_4007
   KEGG R03317

6. R06894, EC 1.1.1.-
   H2O + 2 NAD(+) + UDP-N-acetyl-alpha-D-galactosamine <=> 2 H(+) + H(+) + 2 NADH(2-) + UDP-N-2-acetamido-2-deoxy-alpha-D-glucuronate  (intracellular)
   Genes: PC1_2901
   KEGG R06894

7. R07658, EC 1.1.1.305
   NAD(+) + UDP-alpha-D-glucuronate(3-) <=> NADH(2-) + CO(2) + UDP-beta-L-threo-pentopyranos-4-ulose(2-)  (intracellular)
   Genes: PC1_2926
   KEGG R07658

8. R07659, EC 2.6.1.87
   UDP-4-amino-4-deoxy-beta-L-arabinose + 2-oxoglutarate <=> UDP-beta-L-threo-pentopyranos-4-ulose(2-) + L-glutamate  (intracellular)
   Genes: PC1_2928
   KEGG R07659

9. L-glutamine:D-fructose-6-phosphate isomerase (deaminating), EC 2.6.1.16
   L-glutamine zwitterion + beta-D-fructofuranose 6-phosphate(2-) <=> 2-ammonio-2-deoxy-D-glucopyranose 6-phosphate(1-) + L-glutamate  (intracellular)
   Genes: PC1_4261 or PC1_1203 or PC1_2473
   KEGG R00768

10. D-glucosamine-6-phosphate aminohydrolase (ketol isomerizing), EC 3.5.99.6
   H2O + 2-ammonio-2-deoxy-D-glucopyranose 6-phosphate(1-) <=> NH4(+) + beta-D-fructofuranose 6-phosphate(2-)  (intracellular)
   Genes: PC1_1203 or PC1_2473 or PC1_4261
   KEGG R00765

11. alpha-D-Glucose 6-phosphate ketol-isomerase, EC 5.3.1.9
   beta-D-fructofuranose 6-phosphate(2-) <=> alpha-D-glucose 6-phosphate(2-)  (intracellular)
   Genes: PC1_3768
   KEGG R02740

12. Protein-N(pai)-phosphohistidine:sugar N(pai)-phosphotransferase, EC 2.7.1.69
   2 H(+) + alpha-D-glucose 6-phosphate(2-) + Protein histidine <=> D-glucopyranose + Protein N(pi)-phospho-L-histidine  (intracellular)
   Genes: PC1_0773 or PC1_2495 or PC1_2963 or PC1_3019
   KEGG R02738

13. Protein-N(pai)-phosphohistidine:sugar N(pai)-phosphotransferase, EC 2.7.1.69
   2 H(+) + D-mannopyranose 6-phosphate(2-) + Protein histidine <=> D-mannopyranose + Protein N(pi)-phospho-L-histidine  (intracellular)
   Genes: PC1_1924 or PC1_1925 or PC1_1926 or PC1_3949 or PC1_3950 or PC1_3951 or PC1_3953
   KEGG R02630

14. Protein-N(pai)-phosphohistidine:sugar N(pai)-phosphotransferase, EC 2.7.1.69
   2 H(+) + N-acetyl-beta-muramate 6-phosphate + Protein histidine <=> N-acetylmuramate + Protein N(pi)-phospho-L-histidine  (intracellular)
   Genes: PC1_0773
   KEGG R08559

15. Protein-N(pai)-phosphohistidine:sugar N(pai)-phosphotransferase, EC 2.7.1.69
   2 H(+) + N-acetyl-D-glucosamine 6-phosphate + Protein histidine <=> N-acetyl-D-glucosamine + Protein N(pi)-phospho-L-histidine  (intracellular)
   Genes: PC1_1204
   KEGG R05199

16. D-Mannitol:NAD+ 2-oxidoreductase, EC 2.7.1.59
   H(+) + N-acetyl-D-glucosamine 6-phosphate + ADP <=> N-acetyl-D-glucosamine + ATP  (intracellular)
   Genes: PC1_2474
   KEGG R01201

17. chitobiose N-acetylglucosaminohydrolase, EC 3.2.1.52
   N,N'-diacetylchitobiose + H2O <=> 2 N-acetyl-D-glucosamine  (intracellular)
   Genes: PC1_2488
   KEGG R00022, R06141

18. ATP:D-mannose 6-phosphotransferase, EC 2.7.1.1, 2.7.1.7
   H(+) + D-mannopyranose 6-phosphate(2-) + ADP <=> D-mannopyranose + ATP  (intracellular)
   Genes: PC1_1924 or PC1_1925 or PC1_1926 or PC1_3949 or PC1_3950 or PC1_3951 or PC1_3953
   KEGG R01326

19. alpha-D-Glucose 1-phosphate 1,6-phosphomutase, EC 5.4.2.10, 5.4.2.2, 5.4.2.5, 5.4.2.6, 5.4.2.8
   alpha-D-glucose 6-phosphate(2-) <=> alpha-D-glucose 1-phosphate(2-)  (intracellular)
   Genes: PC1_1212
   KEGG R00959

20. UTP:alpha-D-glucose-1-phosphate uridylyltransferase, EC 2.7.7.9
   H(+) + diphosphate(3-) + UDP-D-glucose(2-) <=> H(+) + UTP (3-) + alpha-D-glucose 1-phosphate(2-)  (intracellular)
   Genes: PC1_1319 or PC1_1980
   KEGG R00289

21. UDP-glucose:alpha-D-galactose-1-phosphate uridylyltransferase, EC 2.7.7.12
   alpha-D-galactose 1-phosphate(2-) + UDP-D-glucose(2-) <=> alpha-D-glucose 1-phosphate(2-) + UDP-alpha-D-galactose  (intracellular)
   Genes: PC1_2953
   KEGG R00955

22. ATP:alpha-D-glucose-1-phosphate adenylyltransferase, EC 2.7.7.27
   H(+) + ATP + alpha-D-glucose 1-phosphate(2-) <=> diphosphate(3-) + ADP-D-glucose  (intracellular)
   Genes: PC1_3935
   KEGG R00948

23. GTP:alpha-D-mannose-1-phosphate guanylyltransferase, EC 2.7.7.13
   H(+) + GTP + alpha-D-mannose 1-phosphate(2-) <=> diphosphate(3-) + GDP-alpha-D-mannose  (intracellular)
   Genes: PC1_1315
   KEGG R00885

24. GDP-mannose 4,6-hydro-lyase (GDP-4-dehydro-6-deoxy-D-mannose-forming), EC 4.2.1.47
   H2O + GDP-4-dehydro-6-deoxy-alpha-D-mannose(2-) <=> GDP-alpha-D-mannose  (intracellular)
   Genes: PC1_1312
   KEGG R00888

25. GDP:D-mannose-1-phosphate guanylyltransferase, EC 2.7.7.22
   H(+) + GDP-alpha-D-mannose + phosphate <=> H(+) + GDP(2-) + alpha-D-mannose 1-phosphate(2-)  (intracellular)
   Genes: PC1_1315
   KEGG R00883

26. D-mannose 6-phosphate 1,6-phosphomutase, EC 5.4.2.8
   alpha-D-mannose 1-phosphate(2-) <=> D-mannopyranose 6-phosphate(2-)  (intracellular)
   Genes: PC1_1317
   KEGG R01818

27. D-mannose-6-phosphate aldose-ketose-isomerase, EC 5.3.1.8
   beta-D-fructofuranose 6-phosphate(2-) <=> D-mannopyranose 6-phosphate(2-)  (intracellular)
   Genes: PC1_2039
   KEGG R00772, R01819

28. UTP:N-acetyl-alpha-D-glucosamine-1-phosphate uridylyltransferase, EC 2.7.7.23
   H(+) + diphosphate(3-) + UDP-N-acetyl-alpha-D-glucosamine(2-) <=> H(+) + UTP (3-) + N-acetyl-alpha-D-glucosamine 1-phosphate(2-)  (intracellular)
   Genes: PC1_4260
   KEGG R00416

29. Acetyl-CoA:D-glucosamine-1-phosphate N-acetyltransferase, EC 2.3.1.157
   H(+) + CoA + N-acetyl-alpha-D-glucosamine 1-phosphate(2-) <=> acetyl-CoA(4-) + alpha-D-glucosamine 1-phosphate(1-)  (intracellular)
   Genes: PC1_4260
   KEGG R05332

30. acetyl-CoA:D-glucosamine-6-phosphate N-acetyltransferase, EC 2.3.1.4
   H(+) + CoA + N-acetyl-D-glucosamine 6-phosphate <=> acetyl-CoA(4-) + 2-ammonio-2-deoxy-D-glucopyranose 6-phosphate(1-)  (intracellular)
   Genes: PC1_1202
   KEGG R02058

31. N-Acetyl-D-glucosamine-6-phosphate amidohydrolase, EC 3.5.1.25
   H2O + N-acetyl-D-glucosamine 6-phosphate <=> acetate + 2-ammonio-2-deoxy-D-glucopyranose 6-phosphate(1-)  (intracellular)
   Genes: PC1_1202
   KEGG R02059

32. D-Glucosamine 1-phosphate 1,6-phosphomutase, EC 5.4.2.10, 5.4.2.2
   alpha-D-glucosamine 1-phosphate(1-) <=> 2-ammonio-2-deoxy-D-glucopyranose 6-phosphate(1-)  (intracellular)
   Genes: PC1_0568
   KEGG R02060

33. UTP:alpha-D-galactose-1-phosphate uridylyltransferase, EC 2.7.7.10
   H(+) + diphosphate(3-) + UDP-alpha-D-galactose <=> H(+) + UTP (3-) + alpha-D-galactose 1-phosphate(2-)  (intracellular)
   Genes: PC1_2953
   KEGG R00502

34. ATP:D-galactose 1-phosphotransferase, EC 2.7.1.6
   H(+) + alpha-D-galactose 1-phosphate(2-) + ADP <=> ATP + D-galactopyranose  (intracellular)
   Genes: PC1_2952
   KEGG R01092

35. UDP-glucose 4-epimerase, EC 5.1.3.2
   UDP-D-glucose(2-) <=> UDP-alpha-D-galactose  (intracellular)
   Genes: PC1_1265
   KEGG R00291

36. ATP:D-fructose 6-phosphotransferase, EC 2.7.1.1, 2.7.1.4
   H(+) + ADP + beta-D-fructofuranose 6-phosphate(2-) <=> beta-D-fructofuranose + ATP  (intracellular)
   Genes: PC1_0351 or PC1_1005
   KEGG R00760, R00867

37. UDP-N-acetyl-D-glucosamine 2-epimerase, EC 3.2.1.-, 3.2.1.183, 5.1.3.14
   H2O + UDP-N-acetyl-alpha-D-glucosamine(2-) <=> H(+) + UDP + N-acetyl-alpha-D-mannosamine  (intracellular)
   Genes: PC1_4008
   KEGG R00414

38. R07660, EC 2.1.2.13
   H(+) + UDP-4-deoxy-4-formamido-beta-L-arabinose + (6S)-5,6,7,8-tetrahydrofolate <=> UDP-4-amino-4-deoxy-beta-L-arabinose + 10-formyltetrahydrofolate(2-)  (intracellular)
   Genes: PC1_2926
   KEGG R07660

39. UDP-4-deoxy-4-formamido-L-arabinose:undecaprenyl-phosphate 4-deoxy-4-formamido-L-arabinosyltransferase, EC 2.4.2.-, 2.7.8.30, 2.7.8.-
   UDP-4-deoxy-4-formamido-beta-L-arabinose + ditrans,octacis-undecaprenyl phosphate <=> 4-deoxy-4-formamido-alpha-L-arabinopyranosyl di-trans,octa-cis-undecaprenyl phosphate + UDP  (intracellular)
   Genes: PC1_2927
   KEGG R07661

40. UDP-N-acetyl-D-glucosamine 2-epimerase, EC 5.1.3.14
   UDP-N-acetyl-alpha-D-glucosamine(2-) <=> UDP-N-acetyl-alpha-D-mannosamine  (intracellular)
   Genes: PC1_4008
   KEGG R00420

41. Phosphoenolpyruvate:UDP-N-acetyl-D-glucosamine 1-carboxyvinyl-transferase, EC 2.5.1.7
   UDP-N-acetyl-alpha-D-glucosamine(2-) + phosphoenolpyruvate <=> UDP-N-acetyl-3-O-(1-carboxylatovinyl)-alpha-D-glucosamine + phosphate  (intracellular)
   Genes: PC1_0287
   KEGG R00660

42. N-acetylmuramate 6-phosphate hydro-lyase (N-acetyl-D-glucosamine 6-phosphate forming), EC 4.2.1.126
   (R)-lactate + N-acetyl-D-glucosamine 6-phosphate <=> N-acetyl-beta-muramate 6-phosphate + H2O  (intracellular)
   Genes: PC1_3056
   KEGG R08555

Subsystem: Amino sugar and nucleotide sugar metabolism